Lysine metabolism in Streptococcus agalactiae NEM316
Subsystem of AGORA2 Streptococcus agalactiae NEM316, a genome-scale metabolic model of Streptococcus agalactiae NEM316, version 2.01. It holds 5 reactions and 4 genes.

- N2-Acetyl-L-aminoadipyl-delta-phosphate + NADPH -> N2-Acetyl-L-aminoadipate semialdehyde + NADP+ + phosphate in the cytosol. Lysine biosynthesis AAA pathway 2/AcetylCoA to Lysine, encoded by GBS_RS05815 or WP_000542446.1.
- H2O + Lysopine + NADP+ <-> H+ + L-lysine + NADPH + Pyruvate in the cytosol. N2-(D-1-carboxylethyl)-L-lysine:NADP+ oxidoreductase (L-lysine-forming), encoded by GBS_RS01130 or proC.
- L-Aspartate 4-semialdehyde + Pyruvate -> 2,3-Dihydrodipicolinate + 2 H2O + H+ in the cytosol. dihydrodipicolinate synthase (EC 4.3.3.7), no gene assigned.
- 2,3-Dihydrodipicolinate + H+ + NADPH -> NADP+ + 2,3,4,5-Tetrahydrodipicolinate in the cytosol. dihydrodipicolinate reductase (NADPH) (EC 1.3.1.26), no gene assigned.
- H2O + H+ + 2,3,4,5-Tetrahydrodipicolinate -> L-2-Amino-6-oxopimelate in the cytosol. 2,3,4,5-Tetrahydrodipicolinate conversion to L-2-Amino-6-oxopimelate (spontaneous), no gene assigned.